Pathway: Arginine biosynthesis - Burkholderia thailandensis USAMRU Malaysia #20
KEGG pathway bthm00220
Organism: Burkholderia thailandensis USAMRU Malaysia #20 (Prokaryotes > Bacteria > Betaproteobacteria > Burkholderia)
Projected from a reference pathway through KEGG orthologs, so not all of it need apply to this organism.
Only part of this genome's gene assignments is listed here.
Class: Metabolism > Amino acid metabolism

## Ornithine biosynthesis, glutamate => ornithine (module M00028, complete in this genome)
(1) L-Glutamate => N-Acetyl-L-glutamate. Acetyl-CoA + L-Glutamate <=> CoA + N-Acetyl-L-glutamate (R00259, EC 2.3.1.1). Catalysed by glutamate N-acetyltransferase / amino-acid N-acetyltransferase: argJ (BTRA_1032); amino-acid N-acetyltransferase: argA (BTRA_1762).
(2) N-Acetyl-L-glutamate => N-Acetyl-L-glutamate 5-phosphate. ATP + N-Acetyl-L-glutamate <=> ADP + N-Acetyl-L-glutamate 5-phosphate (R02649, EC 2.7.2.8). Catalysed by acetylglutamate kinase: argB (BTRA_415).
(3) N-Acetyl-L-glutamate 5-phosphate => N-Acetyl-L-glutamate 5-semialdehyde. N-Acetyl-L-glutamate 5-semialdehyde + Orthophosphate + NADP+ <=> N-Acetyl-L-glutamate 5-phosphate + NADPH + H+ (R03443, EC 1.2.1.38). Catalysed by N-acetyl-gamma-glutamyl-phosphate reductase: argC (BTRA_767).
(4) N-Acetyl-L-glutamate 5-semialdehyde => N-Acetylornithine. N-Acetylornithine + 2-Oxoglutarate <=> N-Acetyl-L-glutamate 5-semialdehyde + L-Glutamate (R02283, EC 2.6.1.11). Catalysed by acetylornithine/N-succinyldiaminopimelate aminotransferase: argD (BTRA_3224).
(5) N-Acetylornithine => L-Ornithine. N-Acetylornithine + H2O <=> Acetate + L-Ornithine (R00669, EC 3.5.1.16). Catalysed by acetylornithine deacetylase: argE (BTRA_2049). Alternatively: N-Acetylornithine + L-Glutamate <=> L-Ornithine + N-Acetyl-L-glutamate (R02282, EC 2.3.1.35). Catalysed by glutamate N-acetyltransferase / amino-acid N-acetyltransferase: argJ.

## Arginine biosynthesis, ornithine => arginine (module M00844, complete in this genome)
(1) Carbamoyl phosphate + L-Ornithine => L-Citrulline. Carbamoyl phosphate + L-Ornithine <=> Orthophosphate + L-Citrulline (R01398, EC 2.1.3.3). Catalysed by ornithine carbamoyltransferase: argF (BTRA_2343), argF (BTRA_3284).
(2) L-Citrulline + L-Aspartate => N-(L-Arginino)succinate. ATP + L-Citrulline + L-Aspartate <=> AMP + Diphosphate + N-(L-Arginino)succinate (R01954, EC 6.3.4.5). Catalysed by argininosuccinate synthase: argG (BTRA_298).
(3) N-(L-Arginino)succinate => L-Arginine + Fumarate. N-(L-Arginino)succinate <=> Fumarate + L-Arginine (R01086, EC 4.3.2.1). Catalysed by argininosuccinate lyase: BTRA_1935, argH (BTRA_3154).

## Ornithine-ammonia cycle (module M00978, partly present)
(1) Ammonia => L-Glutamine. ATP + L-Glutamate + Ammonia <=> ADP + Orthophosphate + L-Glutamine (R00253, EC 6.3.1.2). Catalysed by glutamine synthetase: BTRA_1746, glnA (BTRA_1769), BTRA_4619.
(2) L-Glutamine => Carbamoyl phosphate. 2 ATP + L-Glutamine + HCO3- + H2O <=> 2 ADP + Orthophosphate + L-Glutamate + Carbamoyl phosphate (R00575, EC 6.3.5.5). Catalysed by carbamoyl-phosphate synthase large subunit: carB (BTRA_2787); carbamoyl-phosphate synthase small subunit: carA (BTRA_2789).
(3) Carbamoyl phosphate => L-Citrulline. Reaction R01398 (argF), as in step 1 of module M00844.
(4) L-Citrulline => N-(L-Arginino)succinate. Reaction R01954 (argG), as in step 2 of module M00844.
(5) N-(L-Arginino)succinate => L-Arginine. Reaction R01086 (BTRA_1935, argH), as in step 3 of module M00844.
(6) L-Arginine => CO2 + Ammonia. Reaction R13308.

## Further reactions
- N-Acetyl-L-citrulline => L-Citrulline. N-Acetyl-L-citrulline + H2O <=> Acetate + L-Citrulline (R09107, EC 3.5.1.16). Catalysed by acetylornithine deacetylase: argE.
- L-Glutamate <=> Ammonia. L-Glutamate + NAD+ + H2O <=> 2-Oxoglutarate + Ammonia + NADH + H+ (R00243, EC 1.4.1.3). Catalysed by glutamate dehydrogenase (NAD(P)+): BTRA_1125.
- Ammonia <=> Carbamoyl phosphate. ATP + Ammonia + HCO3- <=> ADP + Carbamoyl phosphate + H2O (R00150, EC 2.7.2.2). Catalysed by carbamate kinase: arcC (BTRA_2344).
- L-Glutamate <=> Ammonia. L-Glutamate + NADP+ + H2O <=> 2-Oxoglutarate + Ammonia + NADPH + H+ (R00248, EC 1.4.1.3). Catalysed by glutamate dehydrogenase (NAD(P)+): BTRA_1125.
- L-Arginine <=> L-Citrulline. L-Arginine + H2O <=> L-Citrulline + Ammonia (R00552, EC 3.5.3.6). Catalysed by arginine deiminase: arcA (BTRA_2342).
- L-Glutamine => Ammonia. L-Glutamine + H2O <=> L-Glutamate + Ammonia (R00256, EC 3.5.1.2, 6.3.5.5). Catalysed by glutaminase: glsA (BTRA_3894); carbamoyl-phosphate synthase large subunit: carB; carbamoyl-phosphate synthase small subunit: carA.
- Urea => Ammonia + HCO3-. Urea + 2 H2O <=> HCO3- + 2 Ammonia (R13420, EC 3.5.1.5). Catalysed by urease subunit alpha: ureC (BTRA_1378); urease subunit beta: ureB (BTRA_1379); urease subunit gamma: ureA (BTRA_1380).
- 2-Oxoglutarate => L-Glutamate. L-Alanine + 2-Oxoglutarate <=> Pyruvate + L-Glutamate (R00258, EC 2.6.1.2). Catalysed by alanine-synthesizing transaminase: BTRA_2156.

## Modules complete in this genome
- Ornithine biosynthesis, glutamate => ornithine (M00028)
- Arginine biosynthesis, ornithine => arginine (M00844)
